One subsystem of ZS_bin_11_pep (JianfengLiu1/Biohydrogen_GEMs_iMeta), a genome-scale metabolic model of an organism or community that the file does not name: 6 reactions and 5 genes.
The model file names no subsystems; reactions are grouped by the subsystem or pathway that their identifiers have in BiGG, VMH, KEGG or MetaCyc, so a group may be only a fragment of its pathway.

- H2O + Two linked disacharide pentapeptide and tripeptide murein units (uncrosslinked, middle of chain) => D-Alanine + Two linked disacharide tetrapeptide and tripeptide murein units (uncrosslinked, middle of chain) in the periplasm. Murein D,D-carboxypeptidase (murein5p3p) (periplasm) (EC 3.4.16.4), encoded by ZS_bin_11_GM000611.
- 2 Undecaprenyl-diphospho-N-acetylmuramoyl-(N-acetylglucosamine)-L-ala-D-glu-meso-2,6-diaminopimeloyl-D-ala-D-ala [cytosol] => 2 H+ [cytosol] + Two linked disacharide pentapeptide murein units (uncrosslinked, middle of chain) [periplasm] + 2 Undecaprenyl diphosphate [cytosol]. Murein polymerizing transglycosylase, encoded by ZS_bin_11_GM000328 or ZS_bin_11_GM001034 or ZS_bin_11_GM001090 or (ZS_bin_11_GM000328 and ZS_bin_11_GM001086).
- Two linked disacharide pentapeptide murein units (uncrosslinked, middle of chain) => D-Alanyl-D-alanine + Two disacharide linked murein units, pentapeptide corsslinked tripeptide (A2pm->A2pm) (middle of chain) in the periplasm. Murein crosslinking transpeptidase 1B:(A2pm->A2pm) (periplasm), no gene assigned.
- H2O + Two linked disacharide pentapeptide murein units (uncrosslinked, middle of chain) => D-Alanine + Two linked disacharide pentapeptide and tetrapeptide murein units (uncrosslinked, middle of chain) in the periplasm. Murein D,D-carboxypeptidase (murein5p5p) (periplasm) (EC 3.4.16.4), encoded by ZS_bin_11_GM000611.
- H2O + Two linked disacharide pentapeptide and tetrapeptide murein units (uncrosslinked, middle of chain) => D-Alanine + Two linked disacharide tetrapeptide murein units (uncrosslinked, middle of chain) in the periplasm. Murein D,D-carboxypeptidase (murein5p4p) (periplasm) (EC 3.4.16.4), encoded by ZS_bin_11_GM000611.
- H2O + Two linked disacharide tetrapeptide murein units (uncrosslinked, middle of chain) => D-Alanine + Two linked disacharide tetrapeptide and tripeptide murein units (uncrosslinked, middle of chain) in the periplasm. Murein L,D-carboxypeptidase (murein4p4p) (periplasm) (EC 3.4.17.13), no gene assigned.

Genes: ZS_bin_11_GM000611, ZS_bin_11_GM000328, ZS_bin_11_GM001034, ZS_bin_11_GM001090, ZS_bin_11_GM001086

Subsystem: Murein Biosynthesis